A KEGG organism pathway
Organism: Lagopus muta (rock ptarmigan) (Eukaryotes > Animals > Birds > Galliformes)
Projected from a reference pathway through KEGG orthologs, so not all of it need apply to this organism.

Reaction sequence 1 (genes listed for only part of it):
1) 4-Hydroxybenzoate + all-trans-Polyprenyl diphosphate => 4-Hydroxy-3-polyprenylbenzoate. all-trans-Polyprenyl diphosphate + 4-Hydroxybenzoate <=> 4-Hydroxy-3-polyprenylbenzoate + Diphosphate (R05000, EC 2.5.1.39). Catalysed by 4-hydroxybenzoate polyprenyltransferase: COQ2 (125692263).
2) 4-Hydroxy-3-polyprenylbenzoate => 3,4-Dihydroxy-5-polyprenylbenzoate. 4-Hydroxy-3-polyprenylbenzoate + 2 Reduced [2Fe-2S] ferredoxin + Oxygen + 2 H+ <=> 3,4-Dihydroxy-5-polyprenylbenzoate + 2 Oxidized [2Fe-2S] ferredoxin + H2O (R08770, EC 1.14.15.45). Catalysed by 4-hydroxy-3-polyprenylbenzoate 5-hydroxylase / 2-methoxy-6-polyprenylphenol 4-hydroxylase: COQ6 (125694301).
3) 3,4-Dihydroxy-5-polyprenylbenzoate => 3-Methoxy-4-hydroxy-5-polyprenylbenzoate. 3,4-Dihydroxy-5-polyprenylbenzoate + S-Adenosyl-L-methionine <=> 3-Methoxy-4-hydroxy-5-polyprenylbenzoate + S-Adenosyl-L-homocysteine (R08771, EC 2.1.1.114). Catalysed by polyprenyldihydroxybenzoate methyltransferase / 3-demethylubiquinol 3-O-methyltransferase: COQ3 (125689684).
4) 3-Methoxy-4-hydroxy-5-polyprenylbenzoate => 2-Polyprenyl-6-methoxyphenol. 3-Methoxy-4-hydroxy-5-polyprenylbenzoate <=> 2-Polyprenyl-6-methoxyphenol + CO2 (R08772, EC 4.1.1.130). Catalysed by 4-hydroxy-3-methoxy-5-polyprenylbenzoate decarboxylase: COQ4 (125702483).
5) 2-Polyprenyl-6-methoxyphenol => 2-Methoxy-6-all-trans-polyprenyl-1,4-benzoquinol. 2-Polyprenyl-6-methoxyphenol + 2 Reduced [2Fe-2S] ferredoxin + Oxygen + 2 H+ <=> 2-Methoxy-6-all-trans-polyprenyl-1,4-benzoquinol + 2 Oxidized [2Fe-2S] ferredoxin + H2O (R13426, EC 1.14.15.46). Catalysed by 4-hydroxy-3-polyprenylbenzoate 5-hydroxylase / 2-methoxy-6-polyprenylphenol 4-hydroxylase: COQ6.
6) 2-Methoxy-6-all-trans-polyprenyl-1,4-benzoquinol => 5-Methoxy-2-methyl-3-(all-trans-polyprenyl)benzene-1,4-diol. S-Adenosyl-L-methionine + 2-Methoxy-6-all-trans-polyprenyl-1,4-benzoquinol <=> S-Adenosyl-L-homocysteine + 5-Methoxy-2-methyl-3-(all-trans-polyprenyl)benzene-1,4-diol (R09737, EC 2.1.1.201). Catalysed by 2-methoxy-6-polyprenyl-1,4-benzoquinol methylase: COQ5 (125701902).
7) 5-Methoxy-2-methyl-3-(all-trans-polyprenyl)benzene-1,4-diol => 2-Polyprenyl-3-methyl-6-methoxy-1,4-benzoquinone. Reaction R13456. No gene is listed for this step.
8) 2-Polyprenyl-3-methyl-6-methoxy-1,4-benzoquinone => 2-Polyprenyl-3-methyl-5-hydroxy-6-methoxy-1,4-benzoquinone. 2-Polyprenyl-3-methyl-6-methoxy-1,4-benzoquinone + NADH + Oxygen <=> 2-Polyprenyl-3-methyl-5-hydroxy-6-methoxy-1,4-benzoquinone + NAD+ + H2O (R13408, EC 1.14.13.253). Catalysed by 3-demethoxyubiquinone 3-hydroxylase (NADH): COQ7 (125700906).
9) 2-Polyprenyl-3-methyl-5-hydroxy-6-methoxy-1,4-benzoquinone => Ubiquinone. 2-Polyprenyl-3-methyl-5-hydroxy-6-methoxy-1,4-benzoquinone + S-Adenosyl-L-methionine <=> Ubiquinone + S-Adenosyl-L-homocysteine (R08781, EC 2.1.1.64). Catalysed by polyprenyldihydroxybenzoate methyltransferase / 3-demethylubiquinol 3-O-methyltransferase: COQ3.

Reaction sequence 2:
1) D-Glucose 1-phosphate => UDP-glucose. UTP + D-Glucose 1-phosphate <=> Diphosphate + UDP-glucose (R00289, EC 2.7.7.9). Catalysed by UTP--glucose-1-phosphate uridylyltransferase: UGP2 (125688795).
2) UDP-glucose => UDP-glucuronate. UDP-glucose + H2O + 2 NAD+ <=> UDP-glucuronate + 2 NADH + 2 H+ (R00286, EC 1.1.1.22). Catalysed by UDPglucose 6-dehydrogenase: UGDH (125692219).
3) UDP-glucuronate => beta-D-Glucuronoside. UDP-glucuronate + ROH <=> UDP + beta-D-Glucuronoside (R01383, EC 2.4.1.17). Catalysed by glucuronosyltransferase: 125692339, 125697255, 125697259, 125697260, 125697263, 125697264, 125697265, 125697266, 125697267, 125697268, 125697269, 125697270, 125697271, 125697272, 125697274.
4) beta-D-Glucuronoside => D-Glucuronate. H2O + beta-D-Glucuronoside <=> D-Glucuronate + Alcohol (R01478, EC 3.2.1.31). Catalysed by beta-glucuronidase: GUSB (125702820).
5) D-Glucuronate => L-Gulonate. L-Gulonate + NADP+ <=> D-Glucuronate + NADPH + H+ (R01481, EC 1.1.1.2). Catalysed by alcohol dehydrogenase (NADP+): AKR1A1 (125693288).
6) L-Gulonate => L-Gulono-1,4-lactone. L-Gulono-1,4-lactone + H2O <=> L-Gulonate (R02933, EC 3.1.1.17). Catalysed by gluconolactonase: 125688416, 125688417.
7) L-Gulono-1,4-lactone => Ascorbate. L-Gulono-1,4-lactone + Oxygen <=> L-xylo-Hexulonolactone + Hydrogen peroxide (R03184, EC 1.1.3.8). Catalysed by L-gulonolactone oxidase: 125689792. Then: Ascorbate <=> L-xylo-Hexulonolactone (R00647). Non-enzymatic. Alternatively: L-Gulono-1,4-lactone + Oxygen <=> Ascorbate + Hydrogen peroxide (R10053, EC 1.1.3.8). Catalysed by L-gulonolactone oxidase: 125689792.

Reaction sequence 3:
1) IMP => N6-(1,2-Dicarboxyethyl)-AMP. GTP + IMP + L-Aspartate <=> GDP + Orthophosphate + N6-(1,2-Dicarboxyethyl)-AMP (R01135, EC 6.3.4.4). Catalysed by adenylosuccinate synthase: ADSS2 (125689945), ADSS1 (125694574).
2) N6-(1,2-Dicarboxyethyl)-AMP => AMP. N6-(1,2-Dicarboxyethyl)-AMP <=> Fumarate + AMP (R01083, EC 4.3.2.2). Catalysed by adenylosuccinate lyase: ADSL (125685888).
3) AMP => ADP. ATP + AMP <=> 2 ADP (R00127, EC 2.7.4.3). Catalysed by adenylate kinase: AK4 (125692999), AK5 (125693107), AK7 (125694528), AK8 (125702424), AK1 (125702502), AK2 (125703955); adenylate kinase: AK6 (125686478); adenylate/nucleoside-diphosphate kinase: AK9 (125688924). Alternatively: Nucleoside triphosphate + AMP <=> NDP + ADP (R00333, EC 2.7.4.10). Catalysed by nucleoside-triphosphate--adenylate kinase: AK3 (125686680).
4) ADP => ATP. ATP + NDP <=> ADP + Nucleoside triphosphate (R00331, EC 2.7.4.6). Catalysed by nucleoside-diphosphate kinase: NME6 (125684242), NME7 (125684598), NME4 (125700841), NME3 (125700843), 125702337, 125702338; adenylate/nucleoside-diphosphate kinase: AK9.

Reaction sequence 4:
1) UMP <=> UDP. ATP + UMP <=> ADP + UDP (R00158, EC 2.7.4.14). Catalysed by UMP-CMP kinase: CMPK1 (125693641); UMP-CMP kinase 2, mitochondrial: CMPK2 (125689119).
2) UDP <=> UTP. ATP + UDP <=> ADP + UTP (R00156, EC 2.7.4.6). Catalysed by nucleoside-diphosphate kinase: NME6, NME7, NME4, NME3, 125702337, 125702338; adenylate/nucleoside-diphosphate kinase: AK9.
3) UTP => CTP. ATP + UTP + Ammonia <=> ADP + Orthophosphate + CTP (R00571, EC 6.3.4.2). Catalysed by CTP synthase: CTPS2 (125692660), CTPS1 (125703868). Alternatively: ATP + UTP + L-Glutamine + H2O <=> ADP + Orthophosphate + CTP + L-Glutamate (R00573, EC 6.3.4.2). Catalysed by CTP synthase: CTPS2, CTPS1.
4) CTP <=> CDP. ATP + CDP <=> ADP + CTP (R00570, EC 2.7.4.6). Catalysed by nucleoside-diphosphate kinase: NME6, NME7, NME4, NME3, 125702337, 125702338; adenylate/nucleoside-diphosphate kinase: AK9.

Reaction sequence 5:
1) Tetrahydrofolate => 5,10-Methylenetetrahydrofolate. 5,10-Methylenetetrahydrofolate + Glycine + H2O <=> Tetrahydrofolate + L-Serine (R00945, EC 2.1.2.1). Catalysed by glycine hydroxymethyltransferase: SHMT1 (125700619).
2) 5,10-Methylenetetrahydrofolate <=> 5,10-Methenyltetrahydrofolate. 5,10-Methylenetetrahydrofolate + NADP+ <=> 5,10-Methenyltetrahydrofolate + NADPH (R01220, EC 1.5.1.5). Catalysed by methylenetetrahydrofolate dehydrogenase (NADP+) / methenyltetrahydrofolate cyclohydrolase / formyltetrahydrofolate synthetase: MTHFD1 (125694871). Alternatively: 5,10-Methylenetetrahydrofolate + NAD+ <=> 5,10-Methenyltetrahydrofolate + NADH (R01218, EC 1.5.1.15). Catalysed by methylenetetrahydrofolate dehydrogenase(NAD+) / 5,10-methenyltetrahydrofolate cyclohydrolase: MTHFD2 (125685165), MTHFD2L (125691949).
3) 5,10-Methenyltetrahydrofolate <=> 10-Formyltetrahydrofolate. 5,10-Methenyltetrahydrofolate + H2O <=> 10-Formyltetrahydrofolate + H+ (R01655, EC 3.5.4.9). Catalysed by methylenetetrahydrofolate dehydrogenase (NADP+) / methenyltetrahydrofolate cyclohydrolase / formyltetrahydrofolate synthetase: MTHFD1; methylenetetrahydrofolate dehydrogenase(NAD+) / 5,10-methenyltetrahydrofolate cyclohydrolase: MTHFD2, MTHFD2L.
4) 10-Formyltetrahydrofolate => Tetrahydrofolate. Tetrahydrofolate + Formate + ATP <=> ADP + Orthophosphate + 10-Formyltetrahydrofolate (R00943, EC 6.3.4.3). Catalysed by methylenetetrahydrofolate dehydrogenase (NADP+) / methenyltetrahydrofolate cyclohydrolase / formyltetrahydrofolate synthetase: MTHFD1; monofunctional C1-tetrahydrofolate synthase, mitochondrial: MTHFD1L (125689223).

Reaction sequence 6:
1) Pantothenate => D-4'-Phosphopantothenate. ATP + Pantothenate <=> ADP + D-4'-Phosphopantothenate (R03018, EC 2.7.1.33). Catalysed by type II pantothenate kinase: PANK2 (125692737), PANK1 (125694255), PANK3 (125700156).
2) D-4'-Phosphopantothenate => (R)-4'-Phosphopantothenoyl-L-cysteine. ATP + D-4'-Phosphopantothenate + L-Cysteine <=> AMP + Diphosphate + (R)-4'-Phosphopantothenoyl-L-cysteine (R04230, EC 6.3.2.51). Catalysed by phosphopantothenate---cysteine ligase (ATP): PPCS (125703498).
3) (R)-4'-Phosphopantothenoyl-L-cysteine => Pantetheine 4'-phosphate. (R)-4'-Phosphopantothenoyl-L-cysteine <=> Pantetheine 4'-phosphate + CO2 (R03269, EC 4.1.1.36). Catalysed by phosphopantothenoylcysteine decarboxylase: PPCDC (125698243).
4) Pantetheine 4'-phosphate => Dephospho-CoA. ATP + Pantetheine 4'-phosphate <=> Diphosphate + Dephospho-CoA (R03035, EC 2.7.7.3). Catalysed by phosphopantetheine adenylyltransferase / dephospho-CoA kinase: COASY (125684446).
5) Dephospho-CoA => CoA. ATP + Dephospho-CoA <=> ADP + CoA (R00130, EC 2.7.1.24). Catalysed by phosphopantetheine adenylyltransferase / dephospho-CoA kinase: COASY.

Reaction sequence 7:
1) GTP => (8S)-3',8-Cyclo-7,8-dihydroguanosine 5'-triphosphate. GTP + S-Adenosyl-L-methionine + Reduced acceptor <=> (8S)-3',8-Cyclo-7,8-dihydroguanosine 5'-triphosphate + 5'-Deoxyadenosine + L-Methionine + Acceptor (R09394, EC 4.1.99.22). Catalysed by GTP 3',8-cyclase / cyclic pyranopterin monophosphate synthase: MOCS1 (125689157).
2) (8S)-3',8-Cyclo-7,8-dihydroguanosine 5'-triphosphate => Precursor Z. (8S)-3',8-Cyclo-7,8-dihydroguanosine 5'-triphosphate + H2O <=> Precursor Z + Diphosphate (R11372, EC 4.6.1.17). Catalysed by GTP 3',8-cyclase / cyclic pyranopterin monophosphate synthase: MOCS1.
3) Precursor Z => Molybdopterin. Precursor Z + 2 Thiocarboxy-[sulfur-carrier protein] <=> Molybdopterin + 2 Sulfur-carrier protein (R09395, EC 2.8.1.12). Catalysed by molybdopterin synthase catalytic subunit: 125686834.
4) Molybdopterin => Adenylated molybdopterin. ATP + Molybdopterin <=> Diphosphate + Adenylated molybdopterin (R09726, EC 2.7.7.75). Catalysed by gephyrin: GPHN (125694378).
5) Adenylated molybdopterin => Molybdoenzyme molybdenum cofactor. Adenylated molybdopterin + Molybdate <=> Molybdoenzyme molybdenum cofactor + AMP + H2O (R09735, EC 2.10.1.1). Catalysed by gephyrin: GPHN.

Reaction sequence 8:
1) Octanoyl-[acp] => [Glycine cleavage system H]-N6-octanoyl-L-lysine. Octanoyl-[acp] + Glycine cleavage system H <=> [Glycine cleavage system H]-N6-octanoyl-L-lysine + Acyl-carrier protein (R12428, EC 2.3.1.181). Catalysed by lipoyl(octanoyl) transferase 2: LIPT2 (125688082).
2) [Glycine cleavage system H]-N6-octanoyl-L-lysine => Dihydrolipoylprotein. [Glycine cleavage system H]-N6-octanoyl-L-lysine + [Fe-S] cluster scaffold protein carrying a [4Fe-4S]2+ cluster + 2 S-Adenosyl-L-methionine + 2 Reduced [2Fe-2S] ferredoxin + 8 H+ <=> Dihydrolipoylprotein + [Fe-S] cluster scaffold protein + 2 Hydrogen sulfide + 4 Fe2+ + 2 L-Methionine + 2 5'-Deoxyadenosine + 2 Oxidized [2Fe-2S] ferredoxin (R12424, EC 2.8.1.8). Catalysed by lipoyl synthase: LIAS (125692220).
3) Dihydrolipoylprotein => Enzyme N6-(dihydrolipoyl)lysine. Dihydrolipoylprotein + Lipoyl-carrier protein E2 <=> Glycine cleavage system H + Enzyme N6-(dihydrolipoyl)lysine (R12432, EC 2.3.1.204). Catalysed by lipoyltransferase 1: LIPT1 (125700727).

Reaction sequence 9:
1) L-Glutamate => gamma-L-Glutamyl-L-cysteine. ATP + L-Glutamate + L-Cysteine <=> ADP + Orthophosphate + gamma-L-Glutamyl-L-cysteine (R00894, EC 6.3.2.2). Catalysed by glutamate---cysteine ligase catalytic subunit: GCLC (125689581); glutamate---cysteine ligase regulatory subunit: GCLM (125694157).
2) gamma-L-Glutamyl-L-cysteine => Glutathione. ATP + gamma-L-Glutamyl-L-cysteine + Glycine <=> ADP + Orthophosphate + Glutathione (R00497, EC 6.3.2.3). Catalysed by glutathione synthase: GSS (125701350).

Reaction sequence 10 (genes listed for only part of it):
1) L-Glutamate => L-Glutamyl-tRNA(Glu). tRNA(Glu) + L-Glutamate + ATP <=> L-Glutamyl-tRNA(Glu) + Diphosphate + AMP (R05578, EC 6.1.1.17). Catalysed by glutamyl-tRNA synthetase: EARS2 (125700526); bifunctional glutamyl/prolyl-tRNA synthetase: EPRS1 (125689087).
2) L-Glutamyl-tRNA(Glu) => (S)-4-Amino-5-oxopentanoate. Reaction R04109. No gene is listed for this step.
3) (S)-4-Amino-5-oxopentanoate => 5-Aminolevulinate. Reaction R02272. No gene is listed for this step.
4) 5-Aminolevulinate => Porphobilinogen. 2 5-Aminolevulinate <=> Porphobilinogen + 2 H2O (R00036, EC 4.2.1.24). Catalysed by porphobilinogen synthase: ALAD (125702637).
5) Porphobilinogen => Hydroxymethylbilane. 4 Porphobilinogen + H2O <=> Hydroxymethylbilane + 4 Ammonia (R00084, EC 2.5.1.61). Catalysed by hydroxymethylbilane synthase: HMBS (125703615).
6) Hydroxymethylbilane => Uroporphyrinogen III. Hydroxymethylbilane <=> Uroporphyrinogen III + H2O (R03165, EC 4.2.1.75). Catalysed by uroporphyrinogen-III synthase: UROS (125693439).
7) Uroporphyrinogen III => Coproporphyrinogen III. Uroporphyrinogen III <=> Coproporphyrinogen III + 4 CO2 (R03197, EC 4.1.1.37). Catalysed by uroporphyrinogen decarboxylase: UROD (125693284).
8) Coproporphyrinogen III => Protoporphyrinogen IX. Coproporphyrinogen III + Oxygen <=> Protoporphyrinogen IX + 2 CO2 + 2 H2O (R03220, EC 1.3.3.3). Catalysed by coproporphyrinogen III oxidase: CPOX (125686421).
9) Protoporphyrinogen IX => Protoporphyrin. Reaction R03222 or R09489 or R12605. No gene is listed for this step.
10) Protoporphyrin => Heme. Protoporphyrin + Fe2+ <=> Heme + 2 H+ (R00310, EC 4.98.1.1). Catalysed by protoporphyrin/coproporphyrin ferrochelatase: FECH (125686957).

Reaction sequence 11 (genes listed for only part of it):
1) L-Tryptophan => L-Formylkynurenine. L-Tryptophan + Oxygen <=> L-Formylkynurenine (R00678, EC 1.13.11.11, 1.13.11.52). Catalysed by tryptophan 2,3-dioxygenase: TDO2 (125692431); indoleamine 2,3-dioxygenase: 125685304.
2) L-Formylkynurenine => L-Kynurenine. L-Formylkynurenine + H2O <=> Formate + L-Kynurenine (R01959, EC 3.5.1.9). Catalysed by arylformamidase: AFMID (125702265).
3) L-Kynurenine => 3-Hydroxy-L-kynurenine. L-Kynurenine + Oxygen + NADPH + H+ <=> 3-Hydroxy-L-kynurenine + NADP+ + H2O (R01960, EC 1.14.13.9). Catalysed by kynurenine 3-monooxygenase: KMO (125696615).
4) 3-Hydroxy-L-kynurenine => 3-Hydroxyanthranilate. 3-Hydroxy-L-kynurenine + H2O <=> 3-Hydroxyanthranilate + L-Alanine (R02668, EC 3.7.1.3). Catalysed by kynureninase: KYNU (125696771).
5) 3-Hydroxyanthranilate => 2-Amino-3-carboxymuconate semialdehyde. 3-Hydroxyanthranilate + Oxygen <=> 2-Amino-3-carboxymuconate semialdehyde (R02665, EC 1.13.11.6). Catalysed by 3-hydroxyanthranilate 3,4-dioxygenase: HAAO (125688613).
6) 2-Amino-3-carboxymuconate semialdehyde => Quinolinate. Quinolinate + H2O <=> 2-Amino-3-carboxymuconate semialdehyde (R04293). Non-enzymatic.
7) Quinolinate => Nicotinate D-ribonucleotide. Reaction R03348. No gene is listed for this step.
8) Nicotinate D-ribonucleotide => Deamino-NAD+. ATP + Nicotinate D-ribonucleotide <=> Diphosphate + Deamino-NAD+ (R03005, EC 2.7.7.1, 2.7.7.18). Catalysed by nicotinamide mononucleotide adenylyltransferase: NMNAT2 (125694009), NMNAT3 (125697334), NMNAT1 (125703484).
9) Deamino-NAD+ => NAD+. ATP + Deamino-NAD+ + L-Glutamine + H2O <=> AMP + Diphosphate + NAD+ + L-Glutamate (R00257, EC 6.3.5.1). Catalysed by NAD+ synthase (glutamine-hydrolysing): NADSYN1 (125694904).

Reaction sequence 12:
1) L-Glutamine => Carbamoyl phosphate. 2 ATP + L-Glutamine + HCO3- + H2O <=> 2 ADP + Orthophosphate + L-Glutamate + Carbamoyl phosphate (R00575, EC 6.3.5.5). Catalysed by carbamoyl-phosphate synthase / aspartate carbamoyltransferase / dihydroorotase: CAD (125689345).
2) Carbamoyl phosphate => N-Carbamoyl-L-aspartate. Carbamoyl phosphate + L-Aspartate <=> Orthophosphate + N-Carbamoyl-L-aspartate (R01397, EC 2.1.3.2). Catalysed by carbamoyl-phosphate synthase / aspartate carbamoyltransferase / dihydroorotase: CAD.
3) N-Carbamoyl-L-aspartate => (S)-Dihydroorotate. (S)-Dihydroorotate + H2O <=> N-Carbamoyl-L-aspartate (R01993, EC 3.5.2.3). Catalysed by carbamoyl-phosphate synthase / aspartate carbamoyltransferase / dihydroorotase: CAD.
4) (S)-Dihydroorotate => Orotate. (S)-Dihydroorotate + Quinone <=> Orotate + Hydroquinone (R01868, EC 1.3.5.2). Catalysed by dihydroorotate dehydrogenase: DHODH (125699037).
5) Orotate + 5-Phospho-alpha-D-ribose 1-diphosphate => Orotidine 5'-phosphate. Orotidine 5'-phosphate + Diphosphate <=> Orotate + 5-Phospho-alpha-D-ribose 1-diphosphate (R01870, EC 2.4.2.10). Catalysed by uridine monophosphate synthetase: UMPS (125696987).
6) Orotidine 5'-phosphate => UMP. Orotidine 5'-phosphate <=> UMP + CO2 (R00965, EC 4.1.1.23). Catalysed by uridine monophosphate synthetase: UMPS.

Reaction sequence 13 (genes listed for only part of it):
1) L-Aspartate => Iminoaspartate. L-Aspartate + NAD+ <=> Iminoaspartate + NADH + H+ (R07410, EC 1.4.1.21). Catalysed by aspartate dehydrogenase: ASPDH (125687702). Alternatively: L-Aspartate + NADP+ <=> Iminoaspartate + NADPH + H+ (R07407, EC 1.4.1.21). Catalysed by aspartate dehydrogenase: ASPDH.
2) Iminoaspartate => Quinolinate. Reaction R04292. No gene is listed for this step.
3) Quinolinate => Nicotinate D-ribonucleotide. Reaction R03348. No gene is listed for this step.
4) Nicotinate D-ribonucleotide => Deamino-NAD+. Reaction R03005 (NMNAT2, NMNAT3, NMNAT1), as in step 8 of reaction sequence 11.
5) Deamino-NAD+ => NAD+. Reaction R00257 (NADSYN1), as in step 9 of reaction sequence 11.

Reaction sequence 14:
1) Octanoyl-[acp] => [Lipoyl-carrier protein E2]-N6-octanoyl-L-lysine. Octanoyl-[acp] + Lipoyl-carrier protein E2 <=> [Lipoyl-carrier protein E2]-N6-octanoyl-L-lysine + Acyl-carrier protein (R12427, EC 2.3.1.181). Catalysed by lipoyltransferase 1: LIPT1.
2) [Lipoyl-carrier protein E2]-N6-octanoyl-L-lysine => Enzyme N6-(dihydrolipoyl)lysine. [Lipoyl-carrier protein E2]-N6-octanoyl-L-lysine + [Fe-S] cluster scaffold protein carrying a [4Fe-4S]2+ cluster + 2 S-Adenosyl-L-methionine + 2 Reduced [2Fe-2S] ferredoxin + 8 H+ <=> Enzyme N6-(dihydrolipoyl)lysine + [Fe-S] cluster scaffold protein + 2 Hydrogen sulfide + 4 Fe2+ + 2 L-Methionine + 2 5'-Deoxyadenosine + 2 Oxidized [2Fe-2S] ferredoxin (R12423, EC 2.8.1.8). Catalysed by lipoyl synthase: LIAS.
3) From the substrate of step 1: Octanoyl-[acp] => [Glycine cleavage system H]-N6-octanoyl-L-lysine. Reaction R12428 (LIPT2), as in step 1 of reaction sequence 8.
4) [Glycine cleavage system H]-N6-octanoyl-L-lysine => Dihydrolipoylprotein. Reaction R12424 (LIAS), as in step 2 of reaction sequence 8.

Further reactions:
- Malonyl-[acp] methyl ester => 3-Ketoglutaryl-[acp] methyl ester. Malonyl-[acp] methyl ester + Malonyl-[acyl-carrier protein] <=> 3-Ketoglutaryl-[acp] methyl ester + CO2 + Acyl-carrier protein (R10115, EC 2.3.1.179). Catalysed by 3-oxoacyl-[acyl-carrier-protein] synthase II: OXSM (125696110).
- Glutaryl-[acp] methyl ester => 3-Ketopimeloyl-[acp] methyl ester. Glutaryl-[acp] methyl ester + Malonyl-[acyl-carrier protein] <=> 3-Ketopimeloyl-[acp] methyl ester + CO2 + Acyl-carrier protein (R10119, EC 2.3.1.179). Catalysed by 3-oxoacyl-[acyl-carrier-protein] synthase II: OXSM.
- Riboflavin => FMN. ATP + Riboflavin <=> ADP + FMN (R00549, EC 2.7.1.26). Catalysed by riboflavin kinase: RFK (125686491), 125686990.
- FMN => FAD. ATP + FMN <=> Diphosphate + FAD (R00161, EC 2.7.7.2). Catalysed by FAD synthetase: FLAD1 (125685713).
- 5-Methoxy-2-methyl-3-(all-trans-polyprenyl)benzene-1,4-diol => 3-Demethylubiquinol. 5-Methoxy-2-methyl-3-(all-trans-polyprenyl)benzene-1,4-diol + Reduced acceptor + Oxygen <=> 3-Demethylubiquinol + Acceptor + H2O (R12067, EC 1.14.99.60). Catalysed by 3-demethoxyubiquinol 3-hydroxylase: COQ7.
- Cob(II)yrinate a,c diamide => Adenosyl cobyrinate a,c diamide. 2 ATP + 2 Cob(II)yrinate a,c diamide + [Reduced NADPH---hemoprotein reductase] <=> 2 Triphosphate + 2 Adenosyl cobyrinate a,c diamide + [Oxidized NADPH---hemoprotein reductase] (R12184, EC 2.5.1.17). Catalysed by cob(I)alamin adenosyltransferase: MMAB (125701540).
- Coproporphyrin III => Fe-coproporphyrin III. Fe-coproporphyrin III + 2 H+ <=> Coproporphyrin III + Fe2+ (R11329, EC 4.99.1.9). Catalysed by protoporphyrin/coproporphyrin ferrochelatase: FECH.
- D-Fructose 6-phosphate => D-Mannose 6-phosphate. D-Mannose 6-phosphate <=> D-Fructose 6-phosphate (R00772, EC 5.3.1.8). Catalysed by mannose-6-phosphate isomerase: MPI (125698284).
- D-Mannose 6-phosphate <=> D-Mannose 1-phosphate (R01818, EC 5.4.2.8). Catalysed by phosphomannomutase: PMM1 (125699340), PMM2 (125700876).
- D-Mannose 1-phosphate => GDP-mannose. GTP + D-Mannose 1-phosphate <=> Diphosphate + GDP-mannose (R00885, EC 2.7.7.13). Catalysed by mannose-1-phosphate guanylyltransferase: GMPPA (125697042), GMPPB (125698538).
- Glycine => 5-Aminolevulinate. Succinyl-CoA + Glycine <=> 5-Aminolevulinate + CoA + CO2 (R00830, EC 2.3.1.37). Catalysed by 5-aminolevulinate synthase: ALAS1 (125698830).
- Dihydropteroate => Dihydrofolate. ATP + Dihydropteroate + L-Glutamate <=> ADP + Orthophosphate + Dihydrofolate (R02237, EC 6.3.2.17). Catalysed by folylpolyglutamate synthase: FPGS (125702643).
- Dihydrofolate <=> Tetrahydrofolate. Tetrahydrofolate + NAD+ <=> Dihydrofolate + NADH + H+ (R00936, EC 1.5.1.3). Catalysed by dihydrofolate reductase: DHFR (125686682).
- Dihydrofolate <=> Tetrahydrofolate. Tetrahydrofolate + NADP+ <=> Dihydrofolate + NADPH + H+ (R00939, EC 1.5.1.3). Catalysed by dihydrofolate reductase: DHFR.
- 2-Oxo-3-hydroxy-4-phosphobutanoate <=> O-Phospho-4-hydroxy-L-threonine. O-Phospho-4-hydroxy-L-threonine + 2-Oxoglutarate <=> 2-Oxo-3-hydroxy-4-phosphobutanoate + L-Glutamate (R05085, EC 2.6.1.52). Catalysed by phosphoserine aminotransferase: PSAT1 (125686994).
- Pyridoxine phosphate => Pyridoxal phosphate. Pyridoxine phosphate + Oxygen <=> Hydrogen peroxide + Pyridoxal phosphate (R00278, EC 1.4.3.5). Catalysed by pyridoxamine 5'-phosphate oxidase: PNPO (125684351).
- Thiamin monophosphate => Thiamine. Thiamin monophosphate + H2O <=> Thiamine + Orthophosphate (R02135, EC 3.1.3.1). Catalysed by alkaline phosphatase: 125697440, 125697441, 125703220, ALPL (125703221).
- Thiamine => Thiamin diphosphate. ATP + Thiamine <=> AMP + Thiamin diphosphate (R00619, EC 2.7.6.2). Catalysed by thiamine pyrophosphokinase: TPK1 (125690786).
- L-Valine <=> 3-Methyl-2-oxobutanoic acid. L-Valine + 2-Oxoglutarate <=> 3-Methyl-2-oxobutanoic acid + L-Glutamate (R01214, EC 2.6.1.42). Catalysed by branched-chain amino acid aminotransferase: BCAT1 (125687967).
- 3-Aminopropanal => beta-Alanine. 3-Aminopropanal + NAD+ + H2O <=> beta-Alanine + NADH + H+ (R00904, EC 1.2.1.3). Catalysed by aldehyde dehydrogenase (NAD+): ALDH2 (125701612), ALDH3A2 (125702995).
- 7,8-Dihydroneopterin 3'-triphosphate => 7,8-Dihydroneopterin. 7,8-Dihydroneopterin 3'-triphosphate + 3 H2O <=> 7,8-Dihydroneopterin + 3 Orthophosphate (R04620, EC 3.1.3.1). Catalysed by alkaline phosphatase: 125697440, 125697441, 125703220, ALPL.
- Phylloquinol => Vitamin K1 epoxide. Gla protein + Vitamin K1 epoxide + H2O <=> Gla protein precursor + Phylloquinol + CO2 + Oxygen (R05144, EC 4.1.1.90). Catalysed by vitamin K-dependent gamma-carboxylase: GGCX (125685279).
- Vitamin K1 epoxide => Phylloquinone. Phylloquinone + Oxidized dithiothreitol + H2O <=> Vitamin K1 epoxide + Dithiothreitol (R03511, EC 1.17.4.4). Catalysed by vitamin-K-epoxide reductase (warfarin-sensitive): VKORC1L1 (125702833).
- Phylloquinone => Phylloquinol. Phylloquinone + NADH + H+ <=> Phylloquinol + NAD+ (R03816, EC 1.6.5.2). Catalysed by NAD(P)H dehydrogenase (quinone): NQO1 (125699362).
- Heme => Heme O. Heme + H2O + trans,trans-Farnesyl diphosphate <=> Heme O + Diphosphate (R07411, EC 2.5.1.141). Catalysed by heme o synthase: 125702203.
- Heme O => Heme A. Heme O + H2O + 2 Acceptor <=> Heme A + 2 Reduced acceptor (R07412, EC 1.17.99.9). Catalysed by heme a synthase: COX15 (125693101).
- GTP => 7,8-Dihydroneopterin 3'-triphosphate. GTP + H2O <=> 7,8-Dihydroneopterin 3'-triphosphate + Formate (R00424, EC 3.5.4.16). Catalysed by GTP cyclohydrolase IA: GCH1 (125695110).
- 7,8-Dihydroneopterin 3'-triphosphate => 6-Pyruvoyltetrahydropterin. 7,8-Dihydroneopterin 3'-triphosphate <=> 6-Pyruvoyltetrahydropterin + Triphosphate (R04286, EC 4.2.3.12). Catalysed by 6-pyruvoyltetrahydropterin/6-carboxytetrahydropterin synthase: PTS (125703589).
- 6-Pyruvoyltetrahydropterin => Tetrahydrobiopterin. Tetrahydrobiopterin + 2 NADP+ <=> 6-Pyruvoyltetrahydropterin + 2 NADPH + 2 H+ (R08208, EC 1.1.1.153). Catalysed by sepiapterin reductase: SPR (125692744).
- Menaquinol => 2,3-Epoxymenaquinone. 2,3-Epoxymenaquinone + Gla protein + H2O <=> Menaquinol + Gla protein precursor + CO2 + Oxygen (R09991, EC 4.1.1.90). Catalysed by vitamin K-dependent gamma-carboxylase: GGCX.
- 2,3-Epoxymenaquinone => Menaquinone. 2,3-Epoxymenaquinone + Dithiothreitol <=> Menaquinone + Oxidized dithiothreitol + H2O (R09992, EC 1.17.4.4). Catalysed by vitamin-K-epoxide reductase (warfarin-sensitive): VKORC1L1.
- Menaquinone => Menaquinol. Menaquinone + H+ + NADH <=> Menaquinol + NAD+ (R02964, EC 1.6.5.2). Catalysed by NAD(P)H dehydrogenase (quinone): NQO1.
- NAD+ => NADP+. ATP + NAD+ <=> ADP + NADP+ (R00104, EC 2.7.1.23). Catalysed by NAD+ kinase: NADK2 (125686470), NADK (125703273).
- Dihydrofolate <=> Folate. Dihydrofolate + NAD+ <=> Folate + NADH + H+ (R02235, EC 1.5.1.3). Catalysed by dihydrofolate reductase: DHFR.
- Folate => Tetrahydrofolate. Tetrahydrofolate + 2 NAD+ <=> Folate + 2 NADH + 2 H+ (R00937, EC 1.5.1.3). Catalysed by dihydrofolate reductase: DHFR.
- Tetrahydrofolate <=> THF-L-glutamate. ATP + Tetrahydrofolate + L-Glutamate <=> ADP + Orthophosphate + THF-L-glutamate (R00942, EC 6.3.2.17). Catalysed by folylpolyglutamate synthase: FPGS.
- Folate => Tetrahydrofolate. Tetrahydrofolate + 2 NADP+ <=> Folate + 2 NADPH + 2 H+ (R00940, EC 1.5.1.3). Catalysed by dihydrofolate reductase: DHFR.
- Dihydrofolate <=> Folate. Dihydrofolate + NADP+ <=> Folate + NADPH + H+ (R02236, EC 1.5.1.3). Catalysed by dihydrofolate reductase: DHFR.
- Enzyme N6-(dihydrolipoyl)lysine <=> Enzyme N6-(lipoyl)lysine. Enzyme N6-(dihydrolipoyl)lysine + NAD+ <=> Enzyme N6-(lipoyl)lysine + NADH + H+ (R07618, EC 1.8.1.4). Catalysed by dihydrolipoyl dehydrogenase: DLD (125693561).
- beta-Carotene => Retinal. beta-Carotene + Oxygen <=> 2 Retinal (R00032, EC 1.13.11.63). Catalysed by beta-carotene 15,15'-dioxygenase: BCO1 (125699043).
- Pyridoxal <=> Pyridoxal phosphate. Pyridoxal phosphate + H2O <=> Pyridoxal + Orthophosphate (R00173, EC 3.1.3.74). Catalysed by pyridoxal phosphatase: PDXP (125685578); pyridoxal phosphate phosphatase PHOSPHO2: PHOSPHO2 (125696862).
- Pyridoxal <=> Pyridoxal phosphate. ATP + Pyridoxal <=> ADP + Pyridoxal phosphate (R00174, EC 2.7.1.35). Catalysed by pyridoxine kinase: PDXK (125698077).
- L-Methionine => S-Adenosyl-L-methionine. Orthophosphate + Diphosphate + S-Adenosyl-L-methionine <=> ATP + L-Methionine + H2O (R00177, EC 2.5.1.6). Catalysed by S-adenosylmethionine synthetase: 125686896, MAT1A (125693148), MAT2B (125700300).
- Nicotinate => Nicotinate D-ribonucleotide. Nicotinate D-ribonucleotide + Diphosphate + ADP + Orthophosphate <=> Nicotinate + 5-Phospho-alpha-D-ribose 1-diphosphate + ATP + H2O + H+ (R01724, EC 6.3.4.21). Catalysed by nicotinate phosphoribosyltransferase: NAPRT (125690478).
- Cob(I)alamin => Cobamide coenzyme. ATP + Cob(I)alamin <=> Triphosphate + Cobamide coenzyme (R01492, EC 2.5.1.17). Catalysed by cob(I)alamin adenosyltransferase: MMAB.
- Pyridoxine <=> Pyridoxine phosphate. ATP + Pyridoxine <=> ADP + Pyridoxine phosphate (R01909, EC 2.7.1.35). Catalysed by pyridoxine kinase: PDXK.
- Pyridoxine <=> Pyridoxine phosphate. Pyridoxine + Orthophosphate <=> Pyridoxine phosphate + H2O (R01911, EC 3.1.3.74). Catalysed by pyridoxal phosphatase: PDXP; pyridoxal phosphate phosphatase PHOSPHO2: PHOSPHO2.
- Retinol <=> Retinal. Retinol + NAD+ <=> Retinal + NADH + H+ (R02124, EC 1.1.1.105). Catalysed by all-trans-retinol dehydrogenase (NAD+): 125691044, 125691046.
- 3-(4-Hydroxyphenyl)pyruvate => Homogentisate. 3-(4-Hydroxyphenyl)pyruvate + Oxygen <=> Homogentisate + CO2 (R02521, EC 1.13.11.27). Catalysed by 4-hydroxyphenylpyruvate dioxygenase: HPD (125701629).
- L-Cysteine => [Enzyme]-S-sulfanylcysteine. [Enzyme]-cysteine + L-Cysteine <=> [Enzyme]-S-sulfanylcysteine + L-Alanine (R07460, EC 2.8.1.7). Catalysed by cysteine desulfurase: NFS1 (125701224).
- Retinol <=> Retinal. Retinol + NADP+ <=> Retinal + NADPH + H+ (R08379, EC 1.1.1.300). Catalysed by short-chain dehydrogenase/reductase 3: DHRS3 (125703520); retinol dehydrogenase 12: 125694384.
- 7,8-Dihydrobiopterin => Tetrahydrobiopterin. Tetrahydrobiopterin + NADP+ <=> 7,8-Dihydrobiopterin + NADPH + H+ (R11765, EC 1.5.1.3). Catalysed by dihydrofolate reductase: DHFR.
- THF-polyglutamate <=> THF-polyglutamate. ATP + THF-polyglutamate(n) + L-Glutamate <=> ADP + Orthophosphate + THF-polyglutamate(n+1) (R04241, EC 6.3.2.17). Catalysed by folylpolyglutamate synthase: FPGS.
- THF-polyglutamate => Tetrahydrofolate. THF-polyglutamate + (n-1) H2O <=> Tetrahydrofolate + (n-1) L-Glutamate (R04242, EC 3.4.19.9). Catalysed by gamma-glutamyl hydrolase: GGH (125690446).

This pathway is Biosynthesis of cofactors - Lagopus muta (rock ptarmigan).
KEGG pathway lmut01240
Class: Pathway map

Modules complete in this genome:
- Ubiquinone biosynthesis, eukaryotes, 4-hydroxybenzoate + polyprenyl-PP => ubiquinone (M00128)
- Ascorbate biosynthesis, animals, glucose-1P => ascorbate (M00129)
- Adenine ribonucleotide biosynthesis, IMP => ADP,ATP (M00049)
- Pyrimidine ribonucleotide biosynthesis, UMP => UDP/UTP,CDP/CTP (M00052)
- C1-unit interconversion, eukaryotes (M00141)
- Glutathione biosynthesis, glutamate => glutathione (M00118)
- Coenzyme A biosynthesis, pantothenate => CoA (M00120)
- Tetrahydrobiopterin biosynthesis, GTP => BH4 (M00842)
- Lipoic acid biosynthesis, eukaryotes, octanoyl-ACP => dihydrolipoyl-H (M00882)
- Lipoic acid biosynthesis, animals and bacteria, octanoyl-ACP => dihydrolipoyl-H => dihydrolipoyl-E2 (M00883)
- Molybdenum cofactor biosynthesis, GTP => molybdenum cofactor (M00880)
